Galactose metabolism in Capnocytophaga cynodegmi
Subsystem of 28189.7 (emmamglass/Bacterial_Pathogens_GENRE_Database), a genome-scale metabolic model of Capnocytophaga cynodegmi. It holds 17 reactions and 16 genes.
The model file names no subsystems; reactions are grouped by the subsystem or pathway that their identifiers have in BiGG, VMH, KEGG or MetaCyc, so a group may be only a fragment of its pathway.
Gene identifiers with a prefix, such as amed:B224_5414, appear to be sequence matches in KEGG and can belong to other species.

reaction | equation | compartment | EC | gene rule | PMID
Lactose galactohydrolase | H2O + beta-Lactose <-> beta D-Galactose + ALPHA-D-GLUCOSE | cytosol | 3.2.1.108 | amed:B224_5414 or ccyn:CGC48_05915 or ccyn:CGC48_04805 or alus:STSP2_02529 or ccyn:CGC48_03530 or ccyn:CGC48_03475 | -
Melibiose Galactohydrolase | Melibiose + H2O <-> alpha-D-Galactose + ALPHA-D-GLUCOSE | cytosol | 3.2.1.22 | ccyn:CGC48_04780 | -
R06070 | Melitose + H2O <-> Sucrose + alpha-D-Galactose | cytosol | 3.2.1.-, 3.2.1.22 | ccyn:CGC48_04780 | -
R03634 | Stachyose + H2O <-> Melitose + alpha-D-Galactose | cytosol | 3.2.1.22 | ccyn:CGC48_04780 | -
Galactan Galactohydrolase | H2O -> beta D-Galactose | cytosol | 3.2.1.145, 3.2.1.23 | ccyn:CGC48_05915 or ccyn:CGC48_04805 or alus:STSP2_02529 or ccyn:CGC48_03530 or pdi:BDI_1518 or bsca:BBSC_0689 or ccyn:CGC48_03475 | -
Manninotriose Galactohydrolase | Manninotriose + H2O <-> Galactose + Melibiose | cytosol | 3.2.1.22 | ccyn:CGC48_04780 | -
Galactosylglycerol Galactohydrolase | Galactosylglycerol + H2O <-> Glycerol + Galactose | cytosol | 3.2.1.22 | ccyn:CGC48_04780 | -
Melibiitol Galactohydrolase | Melibiitol + H2O <-> Sorbitol + Galactose | cytosol | 3.2.1.22 | ccyn:CGC48_04780 | -
Epimelibiose Galactohydrolase | Epimelibiose + H2O <-> D-Mannose + Galactose | cytosol | 3.2.1.22 | ccyn:CGC48_04780 | -
3-O-Alpha-D-Galactosyl-1D-Myo-Inositol Galactohydrolase | Galactinol + H2O <-> L-Inositol + Galactose | cytosol | 3.2.1.22 | ccyn:CGC48_04780 | -
ATP:D-galactose 1-phosphotransferase | ATP + Galactose <-> D-Galactose 1-phosphate + ADP + H+ | cytosol | 2.7.1.6 | ccyn:CGC48_10555 | -
CTP:D-Tagatose 6-phosphate 1-phosphotransferase | D-Tagatose 6-phosphate + CTP <-> D-Tagatose 1,6-biphosphate + H+ + CDP | cytosol | 2.7.1.11 | ccyn:CGC48_10610 | -
ITP:D-Tagatose 6-phosphate 1-phosphotransferase | ITP + D-Tagatose 6-phosphate <-> IDP + H+ + D-Tagatose 1,6-biphosphate | cytosol | 2.7.1.11 | ccyn:CGC48_10610 | -
UTP:D-Tagatose 6-phosphate 1-phosphotransferase | UTP + D-Tagatose 6-phosphate <-> UDP + H+ + D-Tagatose 1,6-biphosphate | cytosol | 2.7.1.11 | ccyn:CGC48_10610 | -
ATP:D-tagatose-6-phosphate 1-phosphotransferase | ATP + D-Tagatose 6-phosphate <-> ADP + H+ + D-Tagatose 1,6-biphosphate | cytosol | 2.7.1.11, 2.7.1.144, 2.7.1.56 | ccyn:CGC48_10610 | -
4-epimerase | UDP-glucose <-> UDP-galactose | cytosol | 5.1.3.2 | ccyn:CGC48_04035 or ccyn:CGC48_07645 or nin:NADRNF5_2114 or mba:Mbar_A1144 | -
UDP-D-galactopyranose furanomutase | UDP-galactose <-> UDP-D-galacto-1,4-furanose | cytosol | 5.4.99.9 | masw:AM586_07400 | -

Genes: amed:B224_5414, ccyn:CGC48_05915, ccyn:CGC48_04805, alus:STSP2_02529, ccyn:CGC48_03530, ccyn:CGC48_03475, pdi:BDI_1518, bsca:BBSC_0689, ccyn:CGC48_04780, ccyn:CGC48_10610, ccyn:CGC48_04035, ccyn:CGC48_07645, nin:NADRNF5_2114, mba:Mbar_A1144, ccyn:CGC48_10555, masw:AM586_07400